AGORA2 Escherichia coli P0305260 10: Drug metabolism
Organism: Escherichia coli P0305260 10
185 reactions and 4 genes.

- 1-hydroxy S-ibuprofen-glucuronide + H2O → 1-hydroxy S-ibuprofen + D-glucuronate + H+ in the cytosol. 1-hydroxy S-ibuprofen beta-glucuronidase, encoded by 1116084.3.1612_56.peg.
- 1-OH-midazolam-glucuronide + H2O → 1-OH-midazolam + D-glucuronate in the cytosol. 1-OH-midazolam-glucuronide beta-glucuronidase, encoded by 1116084.3.1612_56.peg.
- 2-hydroxy-atorvastatin-acyl-glucuronide + H2O → 2-hydroxy-atorvastatin-acid / ortho-hydroxy-atorvastatin acid + D-glucuronate + H+ in the cytosol. 2-hydroxy-atorvastatin-acyl-glucuronide beta-glucuronidase, encoded by 1116084.3.1612_56.peg.
- 2-hydroxy-atorvastatin-lactone-glucuronide + H2O → 2-hydroxy-atorvastatin-lactone / ortho-hydroxy-atorvastatin lactone + D-glucuronate in the cytosol. 2-hydroxy-atorvastatin-lactone-glucuronide beta-glucuronidase, encoded by 1116084.3.1612_56.peg.
- 2-hydroxy S-ibuprofen-glucuronide + H2O → 2-hydroxy-S-ibuprofen + D-glucuronate + H+ in the cytosol. 2-hydroxy-S-ibuprofen beta-glucuronidase, encoded by 1116084.3.1612_56.peg.
- 2-Hydroxy Carbamazepine Glucuronide + H2O → 2-Hydroxycarbamazepine + D-glucuronate in the cytosol. 2-Hydroxy Carbamazepine Glucuronide beta-glucuronidase, encoded by 1116084.3.1612_56.peg.
- 2-Hydroxymetronidazole Glucuronide + H2O → 2-Hydroxymetronidazole + D-glucuronate in the cytosol. 2-Hydroxymetronidazole Glucuronide beta-glucuronidase, encoded by 1116084.3.1612_56.peg.
- 3-hydroxy S-ibuprofen-glucuronide + H2O → 3-hydroxy S-ibuprofen + D-glucuronate + H+ in the cytosol. 3-hydroxy S-ibuprofen beta-glucuronidase, encoded by 1116084.3.1612_56.peg.
- 3-Hydroxy Carbamazepine Glucuronide + H2O → 3-Hydroxycarbamazepine + D-glucuronate in the cytosol. 3-Hydroxy Carbamazepine Glucuronide beta-glucuronidase, encoded by 1116084.3.1612_56.peg.
- 3-Hydroxydesloratadine Glucuronide + H2O → 3-Hydroxydesloratadine + D-glucuronate in the cytosol. 3-Hydroxydesloratadine Glucuronide beta-glucuronidase, encoded by 1116084.3.1612_56.peg.
- 3-Hydroxy N-Desethylamiodarone Glucuronide (3-Hydroxy_MDEA_Glc) (M15) + H2O → 3-Hydroxy N-Desethylamiodarone (3-Hydroxy_MDEA) (M8) + D-glucuronate in the cytosol. 3-Hydroxy N-Desethylamiodarone Glucuronide (3-Hydroxy_MDEA_Glc) (M15) beta-glucuronidase, encoded by 1116084.3.1612_56.peg.
- 3-Hydroxymorphinan O-Glucuronide + H2O → 3-Hydroxymorphinan + D-glucuronate in the cytosol. 3-Hydroxymorphinan O-Glucuronide beta-glucuronidase, encoded by 1116084.3.1612_56.peg.
- 4-Dehydroxytempol 1-O-Glucuronide + H2O → 4-Dehydroxytempol + D-glucuronate + H+ in the cytosol. 4-Dehydroxytempol 1-O-Glucuronide beta-glucuronidase, encoded by 1116084.3.1612_56.peg.
- 4-OH-midazolam-glucuronide + H2O → 4-OH-midazolam + D-glucuronate in the cytosol. 4-OH-midazolam-glucuronide beta-glucuronidase, encoded by 1116084.3.1612_56.peg.
- 4-Hydroxydiclofenac Glucuronide + H2O → 4-Hydroxydiclofenac + D-glucuronate + H+ in the cytosol. 4-Hydroxydiclofenac Glucuronide beta-glucuronidase, encoded by 1116084.3.1612_56.peg.
- 4-Hydroxybenzyl Ketoprofen Glucuronide + H2O → 4-Hydroxybenzyl Ketoprofen + D-glucuronate + H+ in the cytosol. 4-Hydroxybenzyl Ketoprofen Glucuronide beta-glucuronidase, encoded by 1116084.3.1612_56.peg.
- 4-Hydroxy Levamisole Glucuronide + H2O → 4-Hydroxy Levamisole (M1) + D-glucuronate in the cytosol. 4-Hydroxy Levamisole Glucuronide beta-glucuronidase, encoded by 1116084.3.1612_56.peg.
- 4-Hydroxymethamphetamine Glucuronide + H2O → 4-Hydroxymethamphetamine + D-glucuronate + H+ in the cytosol. 4-Hydroxymethamphetamine Glucuronide beta-glucuronidase, encoded by 1116084.3.1612_56.peg.
- 4-Hydroxypropranolol Glucuronide + H2O → 4-Hydroxypropanolol + D-glucuronate in the cytosol. 4-Hydroxypropranolol Glucuronide beta-glucuronidase, encoded by 1116084.3.1612_56.peg.
- 4-Hydroxy Triazolam Glucuronide + H2O → 4-Hydroxytriazolam + D-glucuronate in the cytosol. 4-Hydroxy Triazolam Glucuronide beta-glucuronidase, encoded by 1116084.3.1612_56.peg.
- 4-Hydroxyvoriconazole Glucuronide + H2O → 4-Hydroxyvoriconazole + D-glucuronate + H+ in the cytosol. 4-Hydroxyvoriconazole Glucuronide beta-glucuronidase, encoded by 1116084.3.1612_56.peg.
- 5,6-Dihydro-5-fluorouracil + NADP+ ⇌ 5-Fluorouracil + H+ + NADPH in the cytosol. Dihydrouracil Dehydrogenase (NADP) (5,6-dihydro-fluorouracil), encoded by 1116084.3.2292_36.peg.
- 5-hydroxy-fluvastatin-glucuronide + H2O → 5-hydroxy-fluvastatin + D-glucuronate in the cytosol. 5-hydroxy-fluvastatin-glucuronide beta-glucuronidase, encoded by 1116084.3.1612_56.peg.
- 5-Hydroxy-Sulfapyridine-O-Glucuronide + H2O → 5-Hydroxy-Sulfapyridine + D-glucuronate + H+ in the cytosol. 5-Hydroxy-Sulfapyridine-O-Glucuronide beta-glucuronidase, encoded by 1116084.3.1612_56.peg.
- 6-beta-OH-gliclazide-glucuronide + H2O → 6-beta-OH-gliclazide + D-glucuronate in the cytosol. 6-beta-OH-gliclazide-glucuronide beta-glucuronidase, encoded by 1116084.3.1612_56.peg.
- 6-hydroxy-fluvastatin-glucuronide + H2O → 6-hydroxy-fluvastatin + D-glucuronate in the cytosol. 6-hydroxy-fluvastatin-glucuronide beta-glucuronidase, encoded by 1116084.3.1612_56.peg.
- 7-beta-OH-gliclazide-glucuronide + H2O → 7-beta-OH-gliclazide + D-glucuronate in the cytosol. 7-beta-OH-gliclazide beta-glucuronidase, encoded by 1116084.3.1612_56.peg.
- 7-hydroxy-Efavirenz Glucuronide + H2O → 7-hydroxy-Efavirenz + D-glucuronate + H+ in the cytosol. 7-hydroxy-Efavirenz Glucuronide beta-glucuronidase, encoded by 1116084.3.1612_56.peg.
- 8,14-Dihydroxyefavirenz Glucuronide + H2O → 8,14-Dihydroxyefavirenz + D-glucuronate + H+ in the cytosol. 8 14-Dihydroxyefavirenz Glucuronide beta-glucuronidase, encoded by 1116084.3.1612_56.peg.
- 8-hydroxy-Efavirenz Glucuronide + H2O → 8-hydroxy-Efavirenz + D-glucuronate + H+ in the cytosol. 8-hydroxy-Efavirenz Glucuronide beta-glucuronidase, encoded by 1116084.3.1612_56.peg.
- 5-Aminosalicylic Acid (Mesalamine) + Acetyl-CoA → N-Acetyl-5-Aminosalicylic Acid + CoA in the cytosol. 5-aminosalicylic acid acetylation, encoded by 1116084.3.1458_48.peg.
- Acetaminophen glucuronide + H2O → acetaminophen/ paracetamol + D-glucuronate in the cytosol. Acetaminophen glucuronide beta-glucuronidase, encoded by 1116084.3.1612_56.peg.
- Acetaminophen Glucuronide + H2O → acetaminophen/ paracetamol + D-glucuronate in the cytosol. Acetaminophen Glucuronide beta-glucuronidase, encoded by 1116084.3.1612_56.peg.
- Acetyl 4-Aminobenzoylglycine Glucuronide + H2O → Acetyl 4-Aminobenzoylglycine + D-glucuronate in the cytosol. Acetyl 4-Aminobenzoylglycine Glucuronide beta-glucuronidase, encoded by 1116084.3.1612_56.peg.
- O2 [periplasm] + R788 (Fostamatinib) [periplasm] → CO2 [periplasm] + H+ [cytosol] + phosphate [cytosol] + R406 [periplasm]. Glycerone Phosphate Phosphohydrolase (Fostamatinib), periplasmatic, no gene assigned.
- 4-Hydroxyalprazolam Glucuronide + H2O → 4-Hydroxyalprazolam + D-glucuronate in the cytosol. 4-Hydroxyalprazolam Glucuronide beta-glucuronidase, encoded by 1116084.3.1612_56.peg.
- Alpha-Hydroxyalprazolam Glucuronide + H2O → Alpha-Hydroxyalprazolam + D-glucuronate in the cytosol. Alpha-Hydroxyalprazolam Glucuronide beta-glucuronidase, encoded by 1116084.3.1612_56.peg.
- Desmethylalfentanil Glucuronide (AM14 Glucuronide) + H2O → Desmethylalfentanil (AM14) + D-glucuronate + H+ in the cytosol. Desmethylalfentanil Glucuronide (AM14 Glucuronide) beta-glucuronidase, encoded by 1116084.3.1612_56.peg.
- AM1c-glucuronide (cyclosporine) + H2O → AM1c (cyclosporine) + D-glucuronate in the cytosol. AM1c-glucuronide (cyclosporine) beta-glucuronidase, encoded by 1116084.3.1612_56.peg.
- N-(4-Hydroxyphenyl)Propanamide Glucuronide (AM5 Glucuronide) + H2O → N-(4-Hydroxyphenyl)Propanamide (AM5) + D-glucuronate + H+ in the cytosol. N-(4-Hydroxyphenyl)Propanamide Glucuronide (AM5 Glucuronide) beta-glucuronidase, encoded by 1116084.3.1612_56.peg.
- Desmethylnoralfentanil Glucuronide (AM6 Glucuronide) + H2O → Desmethylnoralfentanil (AM6) + D-glucuronate + H+ in the cytosol. Desmethylnoralfentanil Glucuronide (AM6 Glucuronide) beta-glucuronidase, encoded by 1116084.3.1612_56.peg.
- Carboxylamiodarone Glucuronide (M19) + H2O → Carboxylamiodarone (M12) + D-glucuronate + H+ in the cytosol. Carboxylamiodarone Glucuronide (M19) beta-glucuronidase, encoded by 1116084.3.1612_56.peg.
- Amiodarone Glucuronide (M16) + H2O → Amiodarone + D-glucuronate + H+ in the cytosol. Amiodarone Glucuronide (M16) beta-glucuronidase, encoded by 1116084.3.1612_56.peg.
- Amantadine M6 Glucuronide + H2O → Oxidation Product Of M3 M6 + D-glucuronate in the cytosol. Amantadine M6 Glucuronide beta-glucuronidase, encoded by 1116084.3.1612_56.peg.
- 4-Aminobenzoylglycine Glucuronide + H2O → 4-Aminobenzoylglycine + D-glucuronate in the cytosol. 4-Aminobenzoylglycine Glucuronide beta-glucuronidase, encoded by 1116084.3.1612_56.peg.
- atorvastatin-acyl-glucuronide / G2 → atorvastatin-lactone + D-glucuronate in the cytosol. atorvastatin-acyl-glucuronide / G2 beta-glucuronidase, encoded by 1116084.3.1612_56.peg.
- atorvastatin-ether-glucuronide -G1 + 2 H2O → atorvastatin-acid + 2 D-glucuronate in the cytosol. atorvastatin-ether-glucuronide -G1 beta-glucuronidase, encoded by 1116084.3.1612_56.peg.
- atorvastatin-lactone-ether-glucuronide / G3 + H2O → atorvastatin-lactone + D-glucuronate in the cytosol. atorvastatin-lactone-ether-glucuronide / G3 beta-glucuronidase, encoded by 1116084.3.1612_56.peg.
- Bis-(P-Hydroxy-Phenyl)-Pyridyl-2-Methane Glucuronide + H2O → (Bis-(P-Hydroxyphenyl)-Pyridyl-2-Methane + D-glucuronate + H+ in the cytosol. Bis-(P-Hydroxy-Phenyl)-Pyridyl-2-Methane Glucuronide beta-glucuronidase, encoded by 1116084.3.1612_56.peg.
- BILR M10 + H2O → BILR 355 + D-glucuronate + H+ in the cytosol. BILR M10 beta-glucuronidase, encoded by 1116084.3.1612_56.peg.
- BILR M12 + H2O → BILR M7 + D-glucuronate + H+ in the cytosol. BILR M12 beta-glucuronidase, encoded by 1116084.3.1612_56.peg.
- BILR M15 + H2O → BILR M14 + D-glucuronate + H+ in the cytosol. BILR M15 beta-glucuronidase, encoded by 1116084.3.1612_56.peg.
- BILR M16 + H2O → BILR 355 + D-glucuronate + H+ in the cytosol. BILR M16 beta-glucuronidase, encoded by 1116084.3.1612_56.peg.
- Bosentan Glucuronide + H2O → Bosentan + D-glucuronate + H+ in the cytosol. Bosentan Glucuronide beta-glucuronidase, encoded by 1116084.3.1612_56.peg.
- Benzoic Acid Glucuronide + H2O → benzoate + D-glucuronate + H+ in the cytosol. Benzoic Acid Glucuronide beta-glucuronidase, encoded by 1116084.3.1612_56.peg.
- Chloramphenicol [periplasm] + H+ [cytosol] + NADPH [cytosol] ⇌ H2O [cytosol] + NADP+ [cytosol] + Nitrosochloramphenicol [periplasm]. Chloramphenicol Microbiota nitroreduction, periplasmatic, no gene assigned.
- S-carboxy ibuprofen glucuronide + H2O → S-carboxy ibuprofen + D-glucuronate + H+ in the cytosol. S-carboxy ibuprofen beta-glucuronidase, encoded by 1116084.3.1612_56.peg.
- Carbamazepine Glucuronide + H2O → Carbamazepine + D-glucuronate in the cytosol. Carbamazepine Glucuronide beta-glucuronidase, encoded by 1116084.3.1612_56.peg.
- 4 H+ [cytosol] + 0.5 O2 [cytosol] + Ubiquinol-8 [cytosol] → H2O [cytosol] + 4 H+ [periplasm] + Ubiquinone-8 [cytosol]. Cytochrome Cbb3 oxidase (Ubiquinol), periplasmatic, no gene assigned.
- CD6168 Glucuronide + H2O → CD6168 + D-glucuronate + 2 H+ in the cytosol. CD6168 Glucuronide beta-glucuronidase, encoded by 1116084.3.1612_56.peg.
- Chloramphenicol 3-Glucuronide + H2O → Chloramphenicol + D-glucuronate in the cytosol. Chloramphenicol 3-Glucuronide beta-glucuronidase, encoded by 1116084.3.1612_56.peg.
- Carboxycelecoxib Glucuronide + H2O → Carboxycelecoxib + D-glucuronate + H+ in the cytosol. Carboxycelecoxib Glucuronide beta-glucuronidase, encoded by 1116084.3.1612_56.peg.
- Celecoxib Glucuronide + H2O → Celecoxib + D-glucuronate in the cytosol. Celecoxib Glucuronide beta-glucuronidase, encoded by 1116084.3.1612_56.peg.
- Clopidogrel Acyl-Beta-D-Glucuronide + H2O → Clopidogrel Carboxylic Acid + D-glucuronate in the cytosol. Clopidogrel Acyl-Beta-D-Glucuronide beta-glucuronidase, encoded by 1116084.3.1612_56.peg.
- cerivastatin-M1-glucuronide + H2O → cerivastatin-M1 + D-glucuronate in the cytosol. cerivastatin-M1-glucuronide beta-glucuronidase, encoded by 1116084.3.1612_56.peg.
- cerivastatin-M23-glucuronide + H2O → cerivastatin-M23 + D-glucuronate in the cytosol. cerivastatin-M23-glucuronide beta-glucuronidase, encoded by 1116084.3.1612_56.peg.
- Clonazepam [periplasm] + 3 H+ [cytosol] + 3 NADPH [cytosol] ⇌ 7-Aminoclonazepam [periplasm] + 2 H2O [cytosol] + 3 NADP+ [cytosol]. Clonazepam Microbiota nitroreduction, periplasmatic, no gene assigned.
- Deaminated Amiodarone Glucuronide (M14) + H2O → Deaminated Amiodarone (M5) + D-glucuronate in the cytosol. Deaminated Amiodarone Glucuronide (M14) beta-glucuronidase, encoded by 1116084.3.1612_56.peg.
- Diclofenac Acyl Glucuronide + H2O → Diclofenac + D-glucuronate + H+ in the cytosol. Diclofenac Acyl Glucuronide beta-glucuronidase, encoded by 1116084.3.1612_56.peg.
- Di-N-Desethylamiodarone Glucuronide Conjugate (DDEA_Glc) + H2O → Di-N-Desethylamiodarone (DDEA) + D-glucuronate in the cytosol. Di-N-Desethylamiodarone Glucuronide Conjugate (DDEA_Glc) beta-glucuronidase, encoded by 1116084.3.1612_56.peg.
- Desmethylastemozole Glucuronide + H2O → Desmethylastemizole + D-glucuronate in the cytosol. Desmethylastemozole Glucuronide beta-glucuronidase, encoded by 1116084.3.1612_56.peg.
- Digoxin 16-Glucuronide + H2O → Digoxin + D-glucuronate + H+ in the cytosol. Digoxin 16-Glucuronide beta-glucuronidase, encoded by 1116084.3.1612_56.peg.
- Deleobuvir Glucuronide + H2O → Deleobuvir + D-glucuronate + 2 H+ in the cytosol. Deleobuvir Glucuronide beta-glucuronidase, encoded by 1116084.3.1612_56.peg.
- Donepezil Metabolite M11 + H2O → 6-O-Desmethyldonepezil + D-glucuronate in the cytosol. Donepezil Metabolite M11 beta-glucuronidase, encoded by 1116084.3.1612_56.peg.
- Donepezil Metabolite M12 + H2O → 5-O-Desmethyl Donepezil + D-glucuronate in the cytosol. Donepezil Metabolite M12 beta-glucuronidase, encoded by 1116084.3.1612_56.peg.
- Donepezil Metabolite M13 + H2O → Donepezil Metabolite M9 + D-glucuronate in the cytosol. Donepezil Metabolite M13 beta-glucuronidase, encoded by 1116084.3.1612_56.peg.
- Donepezil Metabolite M14 + H2O → Donepezil Metabolite M9 + D-glucuronate in the cytosol. Donepezil Metabolite M14 beta-glucuronidase, encoded by 1116084.3.1612_56.peg.
- Etravarine Dihydroxylated Glucuronide + H2O → Etravarine Dihydroxylated (M4, M5, M6) + D-glucuronate + H+ in the cytosol. Etravarine Dihydroxylated Glucuronide beta-glucuronidase, encoded by 1116084.3.1612_56.peg.
- Dihydroxyvoriconazole Glucuronide + H2O → Dihydroxyvoriconazole + D-glucuronate + H+ in the cytosol. Dihydroxyvoriconazole Glucuronide beta-glucuronidase, encoded by 1116084.3.1612_56.peg.
- Dextrorphan O-Glucuronide + H2O → Dextrorphan + D-glucuronate + H+ in the cytosol. Dextrorphan O-Glucuronide beta-glucuronidase, encoded by 1116084.3.1612_56.peg.
- Efavirenz Glucuronide + H2O → Efavirenz + D-glucuronate + H+ in the cytosol. Efavirenz Glucuronide beta-glucuronidase, encoded by 1116084.3.1612_56.peg.
- Eltrombopag Glucuronide (M2) + H2O → Eltrombopag + D-glucuronate + H+ in the cytosol. Eltrombopag Glucuronide (M2) beta-glucuronidase, encoded by 1116084.3.1612_56.peg.
- Eltrombopag M4 (Glucuronide Conjugate) + H2O → D-glucuronate + H+ + Sb_Y (Intermediate Of M4) in the cytosol. Eltrombopag M4 (Glucuronide Conjugate) beta-glucuronidase, encoded by 1116084.3.1612_56.peg.
- 17beta-estradiol 3-glucosiduronic acid + H2O → Estradiol c + D-glucuronate + H+ in the cytosol. Estradiol-17-glucuronide beta-glucuronidase, encoded by 1116084.3.1612_56.peg.
- 16-Glucuronide-estriol + H2O → Estriol c + D-glucuronate + H+ in the cytosol. Estriol-16-glucuronide beta-glucuronidase, encoded by 1116084.3.1612_56.peg.
- estrone 3-glucosiduronic acid + H2O → Estrone cytosol + D-glucuronate + H+ in the cytosol. Estrone-3-glucuronide beta-glucuronidase, encoded by 1116084.3.1612_56.peg.
- Ezetimibe Glucuronide + H2O → Ezetimibe + D-glucuronate in the cytosol. Ezetimibe Glucuronide beta-glucuronidase, encoded by 1116084.3.1612_56.peg.
- 5-Fluorocytosine + H2O + H+ → 5-Fluorouracil + Ammonium in the cytosol. Cytosine Deaminase (5-Fluorocytosine), encoded by 1116084.3.415.peg.
- 5-Fluorocytosine + H2O + H+ → 5-Fluorouracil + Ammonium in the periplasm. Cytosine Deaminase (5-Fluorocytosine), periplasmatic, no gene assigned.
- fluvstatin-glucuronide + H2O → fluvastatin + D-glucuronate in the cytosol. fluvstatin-glucuronide beta-glucuronidase, encoded by 1116084.3.1612_56.peg.
- des-isopropyl-dihydro-fluvastatin-tetranor-glucuronide + H2O → des-isopropyl-dihydro-fluvastatin-tetranor + D-glucuronate in the cytosol. des-isopropyl-dihydro-fluvastatin-tetranor-glucuronide beta-glucuronidase, encoded by 1116084.3.1612_56.peg.
- Galantamine Glucuronide + H2O → D-glucuronate + Galantamine in the cytosol. Galantamine Glucuronide beta-glucuronidase, encoded by 1116084.3.1612_56.peg.
- Gemfibrozil 1-O-Beta-Glucuronide + H2O → D-glucuronate + Gemfibrozil + H+ in the cytosol. Gemfibrozil 1-O-Beta-Glucuronide beta-glucuronidase, encoded by 1116084.3.1612_56.peg.
- M3 Glucuronide + H2O → D-glucuronate + Gemfibrozil M3 (Benzoic Acid Metabolite) + H+ in the cytosol. M3 Glucuronide beta-glucuronidase, encoded by 1116084.3.1612_56.peg.
- M2 Glucuronide + H2O → D-glucuronate + Gemfibrozil M2 (Benzyl Alcohol Metabolite) + H+ in the cytosol. M2 Glucuronide beta-glucuronidase, encoded by 1116084.3.1612_56.peg.
- M1 Glucuronide + H2O → D-glucuronate + Gemfibrozil M1 (4-Ring Hydroxylated Metabolite) + H+ in the cytosol. M1 Glucuronide beta-glucuronidase, encoded by 1116084.3.1612_56.peg.
- glucuronide-thiomethyl-acetaminophen conjugate + H2O → D-glucuronate + thiomethyl-conjugate-acetaminophen in the cytosol. glucuronide-thiomethyl-acetaminophen conjugate beta-glucuronidase, encoded by 1116084.3.1612_56.peg.
- ATP [cytosol] + H2O [cytosol] + potassium [periplasm] → ADP [cytosol] + H+ [periplasm] + potassium [cytosol] + phosphate [cytosol]. H+/K+ Gastric/Non-Gastric P-ATPase And ABC ATPase, periplasmatic (EC 3.6.3.10, 3.6.3.12), no gene assigned.
- H2O + Hesperetin 3,7-Diglucuronide → D-glucuronate + Hesperetin 7-O-Glucuronide (Aglycone Of Hesperidin) in the cytosol. Hesperetin 3 7-Diglucuronide beta-glucuronidase, encoded by 1116084.3.1612_56.peg.
- H2O + Hesperetin 7-O-Glucuronide (Aglycone Of Hesperidin) → D-glucuronate + Hesperetin in the cytosol. Hesperetin 7-O-Glucuronide (Aglycone Of Hesperidin) beta-glucuronidase, encoded by 1116084.3.1612_56.peg.
- H2O + Hesperetin 3,7-Diglucuronide → D-glucuronate + Hesperetin 3-O-Glucuronide (Aglycone Of Hesperidin) in the cytosol. Hesperetin 3 7-Diglucuronide beta-glucuronidase, encoded by 1116084.3.1612_56.peg.
- H2O + Hesperetin 3-O-Glucuronide (Aglycone Of Hesperidin) → D-glucuronate + Hesperetin in the cytosol. Hesperetin 3-O-Glucuronide (Aglycone Of Hesperidin) beta-glucuronidase, encoded by 1116084.3.1612_56.peg.
- H2O + Hesperetin 3-O-Glucuronide 7-Sulfate → D-glucuronate + H+ + Hesperetin 7-O-Sulfate in the cytosol. Hesperetin 3-O-Glucuronide 7-Sulfate beta-glucuronidase, encoded by 1116084.3.1612_56.peg.
- H2O + Hesperetin 7-O-Glucuronide 3-Sulfate → D-glucuronate + H+ + Hesperetin 3-O-Sulfate in the cytosol. Hesperetin 7-O-Glucuronide 3-Sulfate beta-glucuronidase, encoded by 1116084.3.1612_56.peg.
- H2O + ibuprofen acyl glucuronide → D-glucuronate + H+ + ibuprofen-S in the cytosol. ibuprofen acyl glucuronide beta-glucuronidase, encoded by 1116084.3.1612_56.peg.
- H2O + Indomethacin Glucuronide → D-glucuronate + H+ + Indomethacin in the cytosol. Indomethacin Glucuronide beta-glucuronidase, encoded by 1116084.3.1612_56.peg.
- H2O + Indanyl Glucuronide M1 → D-glucuronate + H+ + Indinavir in the cytosol. Indanyl Glucuronide M1 beta-glucuronidase, encoded by 1116084.3.1612_56.peg.
- Acetyl-CoA + Isoniazid ⇌ N-Acetylisoniazid + CoA in the cytosol. 5-aminosalicylic acid acetylation, encoded by 1116084.3.1458_48.peg.
- H2O + Isosorbide 5-Mononitrate 2-Beta-D-Glucuronide → D-glucuronate + Isosorbide 5-Mononitrate in the cytosol. Isosorbide 5-Mononitrate 2-Beta-D-Glucuronide beta-glucuronidase, encoded by 1116084.3.1612_56.peg.
- H2O + Ketoprofen Glucuronide → D-glucuronate + H+ + Ketoprofen (2-(3-Benzoylphenyl)Propionic Acid) in the cytosol. Ketoprofen Glucuronide beta-glucuronidase, encoded by 1116084.3.1612_56.peg.
- H2O + Losartan-N1-glucuronide → D-glucuronate + H+ + Losartan in the cytosol. Losartan-N1-glucuronide beta-glucuronidase, encoded by 1116084.3.1612_56.peg.
- H2O + Losartan-M4 (glucuronide derivative) → D-glucuronate + H+ + Losartan-E3174/ losartan-M6 in the cytosol. Losartan-M4 (glucuronide derivative) beta-glucuronidase, encoded by 1116084.3.1612_56.peg.
- H2O + Losartan-N2-glucuronide / Losartan-M7 → D-glucuronate + H+ + Losartan in the cytosol. Losartan-N2-glucuronide / Losartan-M7 beta-glucuronidase, encoded by 1116084.3.1612_56.peg.
- H2O + Midazolam-Glucuronide → D-glucuronate + H+ + Midazolam in the cytosol. Midazolam-glucuronide beta-glucuronidase, encoded by 1116084.3.1612_56.peg.
- H2O + Midazolam Glucuronide → D-glucuronate + Midazolam in the cytosol. Midazolam Glucuronide beta-glucuronidase, encoded by 1116084.3.1612_56.peg.
- H2O + Misonidazole Glucuronide → D-glucuronate + Misonidazole in the cytosol. Misonidazole Glucuronide beta-glucuronidase, encoded by 1116084.3.1612_56.peg.
- H2O + Morphine 3-Glucuronide → D-glucuronate + H+ + Morphine in the cytosol. Morphine 3-Glucuronide beta-glucuronidase, encoded by 1116084.3.1612_56.peg.
- H2O + Morphine 6-Glucuronide → D-glucuronate + H+ + Morphine in the cytosol. Morphine 6-Glucuronide beta-glucuronidase, encoded by 1116084.3.1612_56.peg.
- H2O + Metronidazole Beta-D-Glucuronide → D-glucuronate + Metronidazole in the cytosol. Metronidazole Beta-D-Glucuronide beta-glucuronidase, encoded by 1116084.3.1612_56.peg.
- H2O + Nisoldipine (M5) Glucuronide → D-glucuronate + H+ + Nisoldipine (M5) in the cytosol. Nisoldipine (M5) Glucuronide beta-glucuronidase, encoded by 1116084.3.1612_56.peg.
- H2O + H+ + Norverapamil Glucuronide → D-glucuronate + Norverapamil in the cytosol. Norverapamil Glucuronide beta-glucuronidase, encoded by 1116084.3.1612_56.peg.
- Norverapamil [cytosol] → Norverapamil [periplasm]. beta-glucuronidase reaction product export Norverapamil, periplasmatic, no gene assigned.
- 3 H+ [periplasm] + 3 NADPH [cytosol] + Nitrazepam, Benzalin, Neozepam [periplasm] ⇌ 7-Amino Nitrozepam [periplasm] + 2 H2O [periplasm] + 3 NADP+ [cytosol]. Nitrazepam Microbiota nitroreduction, periplasmatic, no gene assigned.
- N-Hydroxylated Phenacetin Glucuronide + H2O → N-Hydroxylated Phenacetin + D-glucuronate in the cytosol. N-Hydroxylated Phenacetin Glucuronide beta-glucuronidase, encoded by 1116084.3.1612_56.peg.
- H2O + O-Desmethylepigalantamine Glucuronide → D-glucuronate + O-Desmethylepigalantamine in the cytosol. O-Desmethylepigalantamine Glucuronide beta-glucuronidase, encoded by 1116084.3.1612_56.peg.
- H2O + O-Desmethylgalantamine Glucuronide → D-glucuronate + O-Desmethylgalantamine in the cytosol. O-Desmethylgalantamine Glucuronide beta-glucuronidase, encoded by 1116084.3.1612_56.peg.
- H2O + Etravarine Monohydroxylated Glucuronide (M7) → D-glucuronate + H+ + Etravarine Monohydroxylated (M1, M2, M3) in the cytosol. Etravarine Monohydroxylated Glucuronide (M7) beta-glucuronidase, encoded by 1116084.3.1612_56.peg.
- H2O + Phenobarbital O-Glucuronide → D-glucuronate + P-Hydroxyphenobarbital in the cytosol. Phenobarbital O-Glucuronide beta-glucuronidase, encoded by 1116084.3.1612_56.peg.
- H2O + 3-(3-Hydroxyphenyl)Propionate Glucuronide → D-glucuronate + p-hydroxyphenylpropionic acid in the cytosol. 3-(3-Hydroxyphenyl)Propionate Glucuronide beta-glucuronidase, encoded by 1116084.3.1612_56.peg.
- H2O + Phenacetin Glucuronide → N-Hydroxylated Phenacetin + D-glucuronate in the cytosol. Phenacetin Glucuronide beta-glucuronidase, encoded by 1116084.3.1612_56.peg.
- H2O + Probenecid Acyl Beta-D-Glucuronide → D-glucuronate + H+ + Probenecid in the cytosol. Probenecid Acyl Beta-D-Glucuronide beta-glucuronidase, encoded by 1116084.3.1612_56.peg.
- H2O + Prontosil Glucuronide → D-glucuronate + Prontosil in the cytosol. Prontosil Glucuronide beta-glucuronidase, encoded by 1116084.3.1612_56.peg.
- H2O + Propranolol Glucuronide → D-glucuronate + Propranolol in the cytosol. Propranolol Glucuronide beta-glucuronidase, encoded by 1116084.3.1612_56.peg.
- H2O + Paroxetine Mii Glucuronide → D-glucuronate + H+ + Paroxetine Mii in the cytosol. Paroxetine Mii Glucuronide beta-glucuronidase, encoded by 1116084.3.1612_56.peg.
- H2O + Paroxetine Mi Glucuronide → D-glucuronate + H+ + Paroxetine Mi in the cytosol. Paroxetine Mi Glucuronide beta-glucuronidase, encoded by 1116084.3.1612_56.peg.
- 2 H2O + pitavastatin-glucuronide → 2 D-glucuronate + 2 H+ + pitavastatin in the cytosol. pitavastatin-glucuronide beta-glucuronidase, encoded by 1116084.3.1612_56.peg.
- H2O + pravastatin glucuronide → D-glucuronate + pravastatin in the cytosol. pravastatin glucuronide beta-glucuronidase, encoded by 1116084.3.1612_56.peg.
- H2O + Lactam N-Glucuronide Of R406 → D-glucuronate + H+ + R406 in the cytosol. Lactam N-Glucuronide Of R406 beta-glucuronidase, encoded by 1116084.3.1612_56.peg.
- H2O + Glucuronide R529 → D-glucuronate + H+ + R529 in the cytosol. Glucuronide R529 beta-glucuronidase, encoded by 1116084.3.1612_56.peg.
- H2O + regorafenib-N-ß-glucuronide → D-glucuronate + H+ + Regorafenib in the cytosol. Regorafenib-glucuronide beta-glucuronidase, encoded by 1116084.3.1612_56.peg.
- H2O + Repaglinide Acyl-Beta-D-Glucuronide → D-glucuronate + H+ + Repaglinide in the cytosol. Repaglinide Acyl-Beta-D-Glucuronide beta-glucuronidase, encoded by 1116084.3.1612_56.peg.
- H2O + SKF 104557 Carbamyl Glucuronide → CO2 + D-glucuronate + H+ + SKF 104557 (N-Despropyl Ropinirole) in the cytosol. SKF 104557 Carbamyl Glucuronide beta-glucuronidase, encoded by 1116084.3.1612_56.peg.
- H2O + SKF 96990 Glucuronide → D-glucuronate + SKF 96990 in the cytosol. SKF 96990 Glucuronide beta-glucuronidase, encoded by 1116084.3.1612_56.peg.
- H2O + SKF 89124 Glucuronide → D-glucuronate + Hydroxy Ropinirole in the cytosol. SKF 89124 Glucuronide beta-glucuronidase, encoded by 1116084.3.1612_56.peg.
- 2 H2O + rosuvastatin-glucuronide → 2 D-glucuronate + 2 H+ + rosuvastatin in the cytosol. rosuvastatin-glucuronide beta-glucuronidase, encoded by 1116084.3.1612_56.peg.
- R-6-Hydroxywarfarin Glucuronate + H2O → R-6-Hydroxywarfarin + D-glucuronate + 2 H+ in the cytosol. R-6-Hydroxywarfarin Glucuronate beta-glucuronidase, encoded by 1116084.3.1612_56.peg.
- R-7-Hydroxy Warfarin Glucuronate + H2O → R-7-Hydroxywarfarin + D-glucuronate + 2 H+ in the cytosol. R-7-Hydroxy Warfarin Glucuronate beta-glucuronidase, encoded by 1116084.3.1612_56.peg.
- R-8-Hydroxywarfarin Glucuronate + H2O → R-8-Hydroxywarfarin + D-glucuronate + 2 H+ in the cytosol. R-8-Hydroxywarfarin Glucuronate beta-glucuronidase, encoded by 1116084.3.1612_56.peg.
- H2O + SCH 488128 → Ezetimibe + D-glucuronate in the cytosol. SCH 488128 beta-glucuronidase, encoded by 1116084.3.1612_56.peg.
- H2O + SCH 57871 Glucuronide → D-glucuronate + SCH 57871 in the cytosol. SCH 57871 Glucuronide beta-glucuronidase, encoded by 1116084.3.1612_56.peg.
- 2-Demethylmenaquinol 8 [cytosol] + selenate [periplasm] → 2-Demethylmenaquinone 8 [cytosol] + H2O [periplasm] + selenite [periplasm]. Selenate reductase (2-demethylmenaquinone), periplasmatic, no gene assigned.
- Menaquinol 8 [cytosol] + selenate [periplasm] → H2O [periplasm] + Menaquinone 8 [cytosol] + selenite [periplasm]. Selenate reductase (Menaquinol), periplasmatic, no gene assigned.
- H2O + Nw 1689 Acyl Glucuronide → D-glucuronate + H+ + Nw 1689 (N-Dealkylated Safinamide) in the cytosol. Nw 1689 Acyl Glucuronide beta-glucuronidase, encoded by 1116084.3.1612_56.peg.
- H2O + Sulfathiazole Glucuronide → D-glucuronate + Sulfathiazole in the cytosol. Sulfathiazole Glucuronide beta-glucuronidase, encoded by 1116084.3.1612_56.peg.
- H2O + simvastatin-acyl-glucuronide → D-glucuronate + H+ + simvastatin dihydroxy acid form in the cytosol. simvastatin-acyl-glucuronide beta-glucuronidase, encoded by 1116084.3.1612_56.peg.
- H2O + 2-Sulfamoylacetylphenol Glucuronide → D-glucuronate + H+ + 2-Sulfamoylacetylphenol in the cytosol. 2-Sulfamoylacetylphenol Glucuronide beta-glucuronidase, encoded by 1116084.3.1612_56.peg.
- H2O + SN38 glucuronide → D-glucuronate + H+ + SN-38 in the cytosol. SN38 glucuronide beta-glucuronidase, encoded by 1116084.3.1612_56.peg.
- H2O + Sulfinpyrazone Glucuronide → D-glucuronate + Sulfinpyrazone in the cytosol. Sulfinpyrazone Glucuronide beta-glucuronidase, encoded by 1116084.3.1612_56.peg.
- H2O + Sulfinpyrazone Sulfone Glucuronide → D-glucuronate + Sulfinpyrazone Sulfone in the cytosol. Sulfinpyrazone Sulfone Glucuronide beta-glucuronidase, encoded by 1116084.3.1612_56.peg.
- H2O + Sitagliptin M3 (Ether Glucuronide Conjugate Of A Hydroxylated Derivative) → D-glucuronate + Sitagliptin in the cytosol. Sitagliptin M3 (Ether Glucuronide Conjugate Of A Hydroxylated Derivative) beta-glucuronidase, encoded by 1116084.3.1612_56.peg.
- H2O + H+ + Sitagliptin M4 (N-Carbomyl Glucuronide Conjugate) → CO2 + D-glucuronate + Sitagliptin in the cytosol. Sitagliptin M4 (N-Carbomyl Glucuronide Conjugate) beta-glucuronidase, encoded by 1116084.3.1612_56.peg.
- S-4-Hydroxywarfarin Glucuronate + H2O → S-4-Hydroxywarfarin + D-glucuronate + 2 H+ in the cytosol. S-4-Hydroxywarfarin Glucuronate beta-glucuronidase, encoded by 1116084.3.1612_56.peg.
- S-6-Hydroxywarfarin Glucuronate + H2O → S-6-Hydroxywarfarin + D-glucuronate + 2 H+ in the cytosol. S-6-Hydroxywarfarin Glucuronate beta-glucuronidase, encoded by 1116084.3.1612_56.peg.
- H2O + N-(2-Methyl-3-Chlorophenyl)-Anthranilic Acid → D-glucuronate + H+ + Tolfenamic Acid in the cytosol. N-(2-Methyl-3-Chlorophenyl)-Anthranilic Acid beta-glucuronidase, encoded by 1116084.3.1612_56.peg.
- H2O + Troglitazone Glucuronide → D-glucuronate + Troglitazone in the cytosol. Troglitazone Glucuronide beta-glucuronidase, encoded by 1116084.3.1612_56.peg.
- 2 H+ [periplasm] + NADH [cytosol] + NADP+ [cytosol] → 2 H+ [cytosol] + NAD+ [cytosol] + NADPH [cytosol]. NAD(P) transhydrogenase, periplasmatic (EC 1.6.1.1), no gene assigned.
- H2O + N-(2-Hydroxymethyl-3-Chlorophenyl)-Anthranilic Acid → D-glucuronate + H+ + Tolfenamic Acid 2 in the cytosol. N-(2-Hydroxymethyl-3-Chlorophenyl)-Anthranilic Acid beta-glucuronidase, encoded by 1116084.3.1612_56.peg.
- H2O + N-(2-Hydroxymethyl-3-Chloro-4-Hydroxyphenyl)-Anthranilic Acid → D-glucuronate + H+ + Tolfenamic Acid 2A in the cytosol. N-(2-Hydroxymethyl-3-Chloro-4-Hydroxyphenyl)-Anthranilic Acid beta-glucuronidase, encoded by 1116084.3.1612_56.peg.
- H2O + N-(2-Formyl-3-Chlorophenyl) Anthranilic Acid → D-glucuronate + H+ + Tolfenamic Acid 3 in the cytosol. N-(2-Formyl-3-Chlorophenyl) Anthranilic Acid beta-glucuronidase, encoded by 1116084.3.1612_56.peg.
- H2O + Tolfenamic Acid M4A → D-glucuronate + H+ + Tolfenamic Acid 1A in the cytosol. Tolfenamic Acid M4A beta-glucuronidase, encoded by 1116084.3.1612_56.peg.
- H2O + N-(2-Methyl-3- Chloro-4-Hydroxyphenyl)-Anthranilic Acid → D-glucuronate + H+ + Tolfenamic Acid 1A in the cytosol. N-(2-Methyl-3- Chloro-4-Hydroxyphenyl)-Anthranilic Acid beta-glucuronidase, encoded by 1116084.3.1612_56.peg.
- H2O + Tolfenamic Acid M5A → D-glucuronate + Tolfenamic Acid 1B in the cytosol. Tolfenamic Acid M5A beta-glucuronidase, encoded by 1116084.3.1612_56.peg.
- H2O + Tolfenamic Acid M5B → D-glucuronate + N-(2-Methyl-3-Chloro-5-Hydroxyphenyl)-Anthranilic Acid in the cytosol. Tolfenamic Acid M5B beta-glucuronidase, encoded by 1116084.3.1612_56.peg.
- H2O + N-(2-Methyl-3-Chloro-5-Hydroxyphenyl)-Anthranilic Acid → D-glucuronate + H+ + Tolfenamic Acid 1B in the cytosol. N-(2-Methyl-3-Chloro-5-Hydroxyphenyl)-Anthranilic Acid beta-glucuronidase, encoded by 1116084.3.1612_56.peg.
- H2O + N-(2-Carboxy-3-Chlorophenyl)-Anthranilic Acid → D-glucuronate + H+ + Tolfenamic Acid 4 in the cytosol. N-(2-Carboxy-3-Chlorophenyl)-Anthranilic Acid beta-glucuronidase, encoded by 1116084.3.1612_56.peg.
- H2O + N-(2-Methyl-3-Chloro-4-Metoxyphenyl)-Anthranilic Acid → D-glucuronate + H+ + Tolfenamic Acid 1X in the cytosol. N-(2-Methyl-3-Chloro-4-Metoxyphenyl)-Anthranilic Acid beta-glucuronidase, encoded by 1116084.3.1612_56.peg.
- H2O + Telmisartan Glucuronide → D-glucuronate + H+ + Telmisartan in the cytosol. Telmisartan Glucuronide beta-glucuronidase, encoded by 1116084.3.1612_56.peg.
- H2O + Tolcapone N-Acetyl Amino Glucuronide → D-glucuronate + Tolcapone N-Acetyl Amino Metabolite in the cytosol. Tolcapone N-Acetyl Amino Glucuronide beta-glucuronidase, encoded by 1116084.3.1612_56.peg.
- H2O + Tolcapone Amine Glucuronide → D-glucuronate + Tolcapone Amine Derivative in the cytosol. Tolcapone Amine Glucuronide beta-glucuronidase, encoded by 1116084.3.1612_56.peg.
- H2O + Tolcapone 3-Beta-D-Glucuronide → D-glucuronate + Tolcapone in the cytosol. Tolcapone 3-Beta-D-Glucuronide beta-glucuronidase, encoded by 1116084.3.1612_56.peg.
- H2O + Tempol 1-O-Glucuronide And 4-O-Glucoside → D-glucuronate + H+ + Tempol 4-O-Glucoside in the cytosol. Tempol 1-O-Glucuronide And 4-O-Glucoside beta-glucuronidase, encoded by 1116084.3.1612_56.peg.
- H2O + Tempol 4-O-Glucuronide → D-glucuronate + H+ + Tempol Hydroxylamine in the cytosol. Tempol 4-O-Glucuronide beta-glucuronidase, encoded by 1116084.3.1612_56.peg.
- H2O + thiomethyl-sulphoxide-acetaminophen-glucuronide → D-glucuronate + thiomethyl-sulphoxide-conjugate-acetaminophen in the cytosol. thiomethyl-sulphoxide-acetaminophen-glucuronide beta-glucuronidase, encoded by 1116084.3.1612_56.peg.
- 2 S-Adenosyl-L-homocysteine + Eltrombopag M3 (Glucuronide Conjugate) + 4 H+ + 2 NADH → 2 S-Adenosyl-L-methionine + D-glucuronate + 2 NAD+ + Sb-611855 (Intermediate Of M3) in the cytosol. Eltrombopag M3 (Glucuronide Conjugate) beta-glucuronidase, encoded by 1116084.3.1612_56.peg.
- S-Adenosyl-L-methionine + glucuronide-conjugate of 3-methoxy-acetaminophen + H2O → 3-methoxy-acetaminophen + S-Adenosyl-L-homocysteine + D-glucuronate + H+ in the cytosol. glucuronide-conjugate of 3-methoxy-acetaminophen beta-glucuronidase, encoded by 1116084.3.1612_56.peg.